Lysine degradation in an organism or community that the file does not name
Subsystem of bin1_SPAdes_re-assembly_contigs.fa_assembly.RAST.mdl (vicru93/Community-scale-metabolic-modelling-in-AD), a genome-scale metabolic model of an organism or community that the file does not name. It holds 3 reactions and 3 genes.
The model file names no subsystems; reactions are grouped by the subsystem or pathway that their identifiers have in BiGG, VMH, KEGG or MetaCyc, so a group may be only a fragment of its pathway.

1. L-Lysine 2,3-aminomutase (rxn00321_c0), EC 5.4.3.2
   L-Lysine <-> L-beta-Lysine  (cytosol)
   Genes: bin1_SPAdes_re-assembly_contigs.fa_assembly.RAST.CDS.820_mRNA and bin1_SPAdes_re-assembly_contigs.fa_assembly.RAST.CDS.820

2. (3S)-3,6-Diaminohexanoate 5,6-aminomutase (rxn02344_c0), EC 5.4.3.3
   L-beta-Lysine <-> (3S,5S)-3,5-Diaminocaproate  (cytosol)
   Genes: bin1_SPAdes_re-assembly_contigs.fa_assembly.RAST.CDS.812

3. 6-Amino-2-oxohexanoate cyclation (rxn02916_c0)
   2-Oxo-6-aminocaproate -> H2O + H+ + delta1-Piperideine-2-carboxylate  (cytosol)

Genes: bin1_SPAdes_re-assembly_contigs.fa_assembly.RAST.CDS.820_mRNA, bin1_SPAdes_re-assembly_contigs.fa_assembly.RAST.CDS.820, bin1_SPAdes_re-assembly_contigs.fa_assembly.RAST.CDS.812